# Carbon metabolism - Dyadobacter fanqingshengii
KEGG pathway dfq01200
Organism: Dyadobacter fanqingshengii (Prokaryotes > Bacteria > Bacteroidota > Dyadobacter)
The steps and any description are KEGG's general ones. This genome's genes are matched to them by orthology.
Class: Pathway map

Pentose phosphate pathway (Pentose phosphate cycle) (module M00004, complete in this genome):
Step 1: beta-D-Glucose 6-phosphate => D-Glucono-1,5-lactone 6-phosphate. beta-D-Glucose 6-phosphate + NADP+ <=> D-Glucono-1,5-lactone 6-phosphate + NADPH + H+ (R02736, EC 1.1.1.363, 1.1.1.49). Catalysed by glucose-6-phosphate 1-dehydrogenase: zwf (NFI81_12590). Alternatively: beta-D-Glucose 6-phosphate + NAD+ <=> D-Glucono-1,5-lactone 6-phosphate + NADH + H+ (R10907, EC 1.1.1.363). Catalysed by glucose-6-phosphate 1-dehydrogenase: zwf.
Step 2: D-Glucono-1,5-lactone 6-phosphate => 6-Phospho-D-gluconate. D-Glucono-1,5-lactone 6-phosphate + H2O <=> 6-Phospho-D-gluconate (R02035, EC 3.1.1.31). Catalysed by 6-phosphogluconolactonase: pgl (NFI81_12585); 6-phosphogluconolactonase: NFI81_09465, NFI81_23010.
Step 3: 6-Phospho-D-gluconate => D-Ribulose 5-phosphate. 6-Phospho-D-gluconate + NADP+ <=> D-Ribulose 5-phosphate + CO2 + NADPH + H+ (R01528, EC 1.1.1.44). Catalysed by 6-phosphogluconate dehydrogenase: gndA (NFI81_12595). Alternatively: 6-Phospho-D-gluconate + NAD+ <=> D-Ribulose 5-phosphate + CO2 + NADH + H+ (R10221, EC 1.1.1.343). Catalysed by 6-phosphogluconate dehydrogenase: gndA.
Step 4: D-Ribulose 5-phosphate <=> D-Xylulose 5-phosphate (R01529, EC 5.1.3.1). Catalysed by ribulose-phosphate 3-epimerase: rpe (NFI81_12880).
Step 5: From the product of step 3: D-Ribulose 5-phosphate <=> D-Ribose 5-phosphate. D-Ribose 5-phosphate <=> D-Ribulose 5-phosphate (R01056, EC 5.3.1.6). Catalysed by ribose 5-phosphate isomerase B: NFI81_01870, rpiB (NFI81_13970).
Step 6: D-Ribose 5-phosphate + D-Xylulose 5-phosphate <=> Sedoheptulose 7-phosphate + D-Glyceraldehyde 3-phosphate. Sedoheptulose 7-phosphate + D-Glyceraldehyde 3-phosphate <=> D-Ribose 5-phosphate + D-Xylulose 5-phosphate (R01641, EC 2.2.1.1). Catalysed by transketolase: NFI81_07995, NFI81_08000, NFI81_12900, NFI81_12910, NFI81_23855, NFI81_23860.
Step 7: Sedoheptulose 7-phosphate + D-Glyceraldehyde 3-phosphate <=> D-Erythrose 4-phosphate + D-Fructose 6-phosphate (R08575, EC 2.2.1.2). Catalysed by transaldolase: tal (NFI81_00635), fsa (NFI81_13175).
Step 8: D-Erythrose 4-phosphate + D-Xylulose 5-phosphate <=> D-Fructose 6-phosphate + D-Glyceraldehyde 3-phosphate. D-Fructose 6-phosphate + D-Glyceraldehyde 3-phosphate <=> D-Erythrose 4-phosphate + D-Xylulose 5-phosphate (R01067, EC 2.2.1.1). Catalysed by transketolase: NFI81_07995, NFI81_08000, NFI81_12900, NFI81_12910, NFI81_23855, NFI81_23860.
Step 9: D-Fructose 6-phosphate <=> alpha-D-Glucose 6-phosphate. alpha-D-Glucose 6-phosphate <=> D-Fructose 6-phosphate (R13199, EC 5.3.1.9). Catalysed by glucose-6-phosphate isomerase: pgi (NFI81_07625).
Step 10: alpha-D-Glucose 6-phosphate <=> beta-D-Glucose 6-phosphate (R02739, EC 5.3.1.9). Catalysed by glucose-6-phosphate isomerase: pgi.

Glycolysis (Embden-Meyerhof pathway), glucose => pyruvate (module M00001, complete in this genome):
Step 1: alpha-D-Glucose => alpha-D-Glucose 6-phosphate. ATP + alpha-D-Glucose <=> ADP + alpha-D-Glucose 6-phosphate (R01786, EC 2.7.1.2). Catalysed by glucokinase: NFI81_03335, NFI81_18870.
Step 2: alpha-D-Glucose 6-phosphate <=> D-Fructose 6-phosphate. Reaction R13199 (pgi), as in step 9 of module M00004.
Step 3: D-Fructose 6-phosphate => D-Fructose 1,6-bisphosphate. ATP + D-Fructose 6-phosphate <=> ADP + D-Fructose 1,6-bisphosphate (R00756, EC 2.7.1.11). Catalysed by 6-phosphofructokinase 1: pfkA (NFI81_23025); 6-phosphofructokinase 2: NFI81_15490.
Step 4: D-Fructose 1,6-bisphosphate <=> Glycerone phosphate + D-Glyceraldehyde 3-phosphate (R01068, EC 4.1.2.13). Catalysed by fructose-bisphosphate aldolase, class II: NFI81_10825, fbaA (NFI81_25045).
Step 5: Glycerone phosphate <=> D-Glyceraldehyde 3-phosphate. D-Glyceraldehyde 3-phosphate <=> Glycerone phosphate (R01015, EC 5.3.1.1). Catalysed by triosephosphate isomerase (TIM): tpiA (NFI81_19275).
Step 6: D-Glyceraldehyde 3-phosphate <=> 3-Phospho-D-glyceroyl phosphate. D-Glyceraldehyde 3-phosphate + Orthophosphate + NAD+ <=> 3-Phospho-D-glyceroyl phosphate + NADH + H+ (R01061, EC 1.2.1.12). Catalysed by glyceraldehyde 3-phosphate dehydrogenase (phosphorylating): gap (NFI81_05820), NFI81_10385.
Step 7: 3-Phospho-D-glyceroyl phosphate <=> 3-Phospho-D-glycerate. ATP + 3-Phospho-D-glycerate <=> ADP + 3-Phospho-D-glyceroyl phosphate (R01512, EC 2.7.2.3). Catalysed by phosphoglycerate kinase: NFI81_24980.
Step 8: 3-Phospho-D-glycerate <=> 2-Phospho-D-glycerate. 2-Phospho-D-glycerate <=> 3-Phospho-D-glycerate (R01518, EC 5.4.2.12). Catalysed by 2,3-bisphosphoglycerate-independent phosphoglycerate mutase: gpmI (NFI81_16440).
Step 9: 2-Phospho-D-glycerate <=> Phosphoenolpyruvate. 2-Phospho-D-glycerate <=> Phosphoenolpyruvate + H2O (R00658, EC 4.2.1.11). Catalysed by enolase 1/2/3: eno (NFI81_16450).
Step 10: Phosphoenolpyruvate => Pyruvate. ATP + Pyruvate <=> ADP + Phosphoenolpyruvate (R00200, EC 2.7.1.40). Catalysed by pyruvate kinase: pyk (NFI81_21700).

Citrate cycle (TCA cycle, Krebs cycle) (module M00009, complete in this genome):
Step 1: Acetyl-CoA + Oxaloacetate <=> Citrate. Citrate + CoA <=> Acetyl-CoA + H2O + Oxaloacetate (R00351, EC 2.3.3.1). Catalysed by citrate synthase: NFI81_06545.
Step 2: Citrate => Isocitrate. Citrate <=> cis-Aconitate + H2O (R01325, EC 4.2.1.3). Catalysed by aconitate hydratase: NFI81_07510; aconitate hydratase 2 / 2-methylisocitrate dehydratase: NFI81_07515. Then: Isocitrate <=> cis-Aconitate + H2O (R01900, EC 4.2.1.3). Catalysed by aconitate hydratase: NFI81_07510; aconitate hydratase 2 / 2-methylisocitrate dehydratase: NFI81_07515. Alternatively: Citrate <=> Isocitrate (R01324, EC 4.2.1.3). Catalysed by aconitate hydratase: NFI81_07510; aconitate hydratase 2 / 2-methylisocitrate dehydratase: NFI81_07515.
Step 3: Isocitrate => 2-Oxoglutarate. Isocitrate + NADP+ <=> Oxalosuccinate + NADPH + H+ (R01899, EC 1.1.1.42). Catalysed by isocitrate dehydrogenase: NFI81_20000. Then: Oxalosuccinate <=> 2-Oxoglutarate + CO2 (R00268, EC 1.1.1.42). Catalysed by isocitrate dehydrogenase: NFI81_20000. Alternatively: Isocitrate + NADP+ <=> 2-Oxoglutarate + CO2 + NADPH + H+ (R00267, EC 1.1.1.42). Catalysed by isocitrate dehydrogenase: NFI81_20000.
Step 4: 2-Oxoglutarate + Enzyme N6-(lipoyl)lysine => [Dihydrolipoyllysine-residue succinyltransferase] S-succinyldihydrolipoyllysine. 2-Oxoglutarate + Thiamin diphosphate <=> 3-Carboxy-1-hydroxypropyl-ThPP + CO2 (R00621, EC 1.2.4.2). Catalysed by 2-oxoglutarate dehydrogenase E1 component: NFI81_25980. Then: 3-Carboxy-1-hydroxypropyl-ThPP + Enzyme N6-(lipoyl)lysine <=> [Dihydrolipoyllysine-residue succinyltransferase] S-succinyldihydrolipoyllysine + Thiamin diphosphate (R03316, EC 1.2.4.2). Catalysed by 2-oxoglutarate dehydrogenase E1 component: NFI81_25980. Alternatively: 2-Oxoglutarate + Enzyme N6-(lipoyl)lysine <=> [Dihydrolipoyllysine-residue succinyltransferase] S-succinyldihydrolipoyllysine + CO2 (R01700, EC 1.2.4.2). Catalysed by 2-oxoglutarate dehydrogenase E1 component: NFI81_25980.
Step 5: [Dihydrolipoyllysine-residue succinyltransferase] S-succinyldihydrolipoyllysine => Succinyl-CoA + Enzyme N6-(dihydrolipoyl)lysine. Succinyl-CoA + Enzyme N6-(dihydrolipoyl)lysine <=> CoA + [Dihydrolipoyllysine-residue succinyltransferase] S-succinyldihydrolipoyllysine (R02570, EC 2.3.1.61). Catalysed by 2-oxoglutarate dehydrogenase E2 component (dihydrolipoamide succinyltransferase): NFI81_07025, odhB (NFI81_25985).
Step 6: Enzyme N6-(dihydrolipoyl)lysine => Enzyme N6-(lipoyl)lysine. Enzyme N6-(dihydrolipoyl)lysine + NAD+ <=> Enzyme N6-(lipoyl)lysine + NADH + H+ (R07618, EC 1.8.1.4). Catalysed by dihydrolipoyl dehydrogenase: lpdA (NFI81_18495).
Step 7: Succinyl-CoA <=> Succinate. ATP + Succinate + CoA <=> ADP + Orthophosphate + Succinyl-CoA (R00405, EC 6.2.1.5). Catalysed by succinyl-CoA synthetase alpha subunit: sucD (NFI81_23965); succinyl-CoA synthetase beta subunit: sucC (NFI81_24815).
Step 8: Succinate <=> Fumarate. Quinone + Succinate <=> Hydroquinone + Fumarate (R02164, EC 1.3.5.1). Catalysed by succinate dehydrogenase flavoprotein subunit: NFI81_18615; succinate dehydrogenase iron-sulfur subunit: NFI81_18610; succinate dehydrogenase cytochrome b subunit: NFI81_18620.
Step 9: Fumarate <=> (S)-Malate. (S)-Malate <=> Fumarate + H2O (R01082, EC 4.2.1.2). Catalysed by fumarate hydratase, class II: fumC (NFI81_24415).
Step 10: (S)-Malate => Oxaloacetate. (S)-Malate + NAD+ <=> Oxaloacetate + NADH + H+ (R00342, EC 1.1.1.37). Catalysed by malate dehydrogenase: mdh (NFI81_16015). Alternatively: (S)-Malate + Quinone <=> Oxaloacetate + Hydroquinone (R00361, EC 1.1.5.4). Catalysed by malate dehydrogenase (quinone): NFI81_15650.

Glycine cleavage system (module M00621, complete in this genome):
Step 1: Glycine + Lipoylprotein <=> [Protein]-S8-aminomethyldihydrolipoyllysine + CO2 (R03425, EC 1.4.4.2). Catalysed by glycine cleavage system P protein (glycine dehydrogenase): gcvP (NFI81_18085).
Step 2: [Protein]-S8-aminomethyldihydrolipoyllysine + Tetrahydrofolate <=> Dihydrolipoylprotein + 5,10-Methylenetetrahydrofolate + Ammonia (R04125, EC 2.1.2.10). Catalysed by glycine cleavage system T protein (aminomethyltransferase): gcvT (NFI81_15595).
Step 3: Dihydrolipoylprotein => Lipoylprotein. Dihydrolipoylprotein + NAD+ <=> Lipoylprotein + NADH + H+ (R03815, EC 1.8.1.4). Catalysed by dihydrolipoyl dehydrogenase: lpdA.
Step 4: From the substrate of step 2: Glycine + Tetrahydrofolate => Ammonia + 5,10-Methylenetetrahydrofolate. Glycine + Tetrahydrofolate + NAD+ <=> 5,10-Methylenetetrahydrofolate + Ammonia + CO2 + NADH + H+ (R01221, EC 1.4.1.27). Catalysed by glycine cleavage system P protein (glycine dehydrogenase): gcvP; dihydrolipoyl dehydrogenase: lpdA; glycine cleavage system T protein (aminomethyltransferase): gcvT; glycine cleavage system H protein: gcvH (NFI81_15980).

Cysteine biosynthesis, serine => cysteine (module M00021, complete in this genome):
Step 1: L-Serine => O-Acetyl-L-serine. L-Serine + Acetyl-CoA <=> O-Acetyl-L-serine + CoA (R00586, EC 2.3.1.30). Catalysed by serine O-acetyltransferase: NFI81_01760.
Step 2: O-Acetyl-L-serine + Hydrogen sulfide => L-Cysteine. O-Acetyl-L-serine + Hydrogen sulfide <=> L-Cysteine + Acetate (R00897, EC 2.5.1.47). Catalysed by cysteine synthase: NFI81_02330.

Phosphate acetyltransferase-acetate kinase pathway, acetyl-CoA => acetate (module M00579, complete in this genome):
Step 1: Acetyl-CoA <=> Acetyl phosphate. Acetyl-CoA + Orthophosphate <=> CoA + Acetyl phosphate (R00230, EC 2.3.1.8). Catalysed by phosphate acetyltransferase: pta (NFI81_25700).
Step 2: Acetyl phosphate <=> Acetate. ATP + Acetate <=> ADP + Acetyl phosphate (R00315, EC 2.7.2.1). Catalysed by acetate kinase: NFI81_25705.

Reductive pentose phosphate cycle (Calvin cycle) (module M00165, partly present):
Step 1: CO2 + D-Ribulose 1,5-bisphosphate => 3-Phospho-D-glycerate. Reaction R00024. No gene is listed for this step.
Step 2: 3-Phospho-D-glycerate <=> 3-Phospho-D-glyceroyl phosphate. Reaction R01512 (NFI81_24980), as in step 7 of module M00001.
Step 3: 3-Phospho-D-glyceroyl phosphate <=> D-Glyceraldehyde 3-phosphate. Reaction R01061 (gap, NFI81_10385), as in step 6 of module M00001.
Step 4: D-Glyceraldehyde 3-phosphate <=> Glycerone phosphate. Reaction R01015 (tpiA), as in step 5 of module M00001.
Step 5: D-Glyceraldehyde 3-phosphate + Glycerone phosphate <=> D-Fructose 1,6-bisphosphate. Reaction R01068 (NFI81_10825, fbaA), as in step 4 of module M00001.
Step 6: D-Fructose 1,6-bisphosphate => D-Fructose 6-phosphate. D-Fructose 1,6-bisphosphate + H2O <=> D-Fructose 6-phosphate + Orthophosphate (R00762, EC 3.1.3.11). Catalysed by fructose-1,6-bisphosphatase I: fbp (NFI81_07965).
Step 7: D-Fructose 6-phosphate + D-Glyceraldehyde 3-phosphate <=> D-Erythrose 4-phosphate + D-Xylulose 5-phosphate. Reaction R01067 (NFI81_07995, NFI81_08000, NFI81_12900, NFI81_12910, NFI81_23855, NFI81_23860), as in step 8 of module M00004.
Step 8: D-Erythrose 4-phosphate + Glycerone phosphate => Sedoheptulose 1,7-bisphosphate. Sedoheptulose 1,7-bisphosphate <=> Glycerone phosphate + D-Erythrose 4-phosphate (R01829, EC 4.1.2.13). Catalysed by fructose-bisphosphate aldolase, class II: NFI81_10825, fbaA.
Step 9: From the product of step 7: D-Erythrose 4-phosphate + D-Fructose 6-phosphate <=> Sedoheptulose 7-phosphate + D-Glyceraldehyde 3-phosphate. Reaction R08575 (tal, fsa), as in step 7 of module M00004.
Step 10: From the product of step 8: Sedoheptulose 1,7-bisphosphate => Sedoheptulose 7-phosphate. Reaction R01845. No gene is listed for this step.
Step 11: Sedoheptulose 7-phosphate + D-Glyceraldehyde 3-phosphate <=> D-Ribose 5-phosphate + D-Xylulose 5-phosphate. Reaction R01641 (NFI81_07995, NFI81_08000, NFI81_12900, NFI81_12910, NFI81_23855, NFI81_23860), as in step 6 of module M00004.
Step 12: D-Ribose 5-phosphate <=> D-Ribulose 5-phosphate. Reaction R01056 (NFI81_01870, rpiB), as in step 5 of module M00004.
Step 13: From the product of step 11: D-Xylulose 5-phosphate <=> D-Ribulose 5-phosphate. Reaction R01529 (rpe), as in step 4 of module M00004.
Step 14: D-Ribulose 5-phosphate => D-Ribulose 1,5-bisphosphate. Reaction R01523. No gene is listed for this step.

Formaldehyde assimilation, serine pathway (module M00346, partly present):
Step 1: Glycine => L-Serine. 5,10-Methylenetetrahydrofolate + Glycine + H2O <=> Tetrahydrofolate + L-Serine (R00945, EC 2.1.2.1). Catalysed by glycine hydroxymethyltransferase: NFI81_19590.
Step 2: L-Serine => Hydroxypyruvate. Reaction R00588. No gene is listed for this step.
Step 3: Hydroxypyruvate => D-Glycerate. D-Glycerate + NAD+ <=> Hydroxypyruvate + NADH + H+ (R01388, EC 1.1.1.29). Catalysed by glycerate dehydrogenase: NFI81_17130.
Step 4: D-Glycerate => 2-Phospho-D-glycerate. Reaction R08572. No gene is listed for this step.
Step 5: 2-Phospho-D-glycerate <=> Phosphoenolpyruvate. Reaction R00658 (eno), as in step 9 of module M00001.
Step 6: Phosphoenolpyruvate => Oxaloacetate. Orthophosphate + Oxaloacetate <=> H2O + Phosphoenolpyruvate + CO2 (R00345, EC 4.1.1.31). Catalysed by phosphoenolpyruvate carboxylase: NFI81_19005.
Step 7: Oxaloacetate <=> (S)-Malate. Reaction R00342 (mdh), as in step 10 of module M00009.
Step 8: (S)-Malate => L-Malyl-CoA. Reaction R01256. No gene is listed for this step.
Step 9: L-Malyl-CoA <=> Glyoxylate. Reaction R00473. No gene is listed for this step.
Step 10: Glyoxylate => Glycine. Reaction R00588. No gene is listed for this step.

Semi-phosphorylative Entner-Doudoroff pathway, gluconate => glycerate-3P (module M00308, partly present):
Step 1: D-Gluconic acid => 2-Dehydro-3-deoxy-D-gluconate. Reaction R01538. No gene is listed for this step.
Step 2: 2-Dehydro-3-deoxy-D-gluconate => 2-Dehydro-3-deoxy-6-phospho-D-gluconate. ATP + 2-Dehydro-3-deoxy-D-gluconate <=> ADP + 2-Dehydro-3-deoxy-6-phospho-D-gluconate (R01541, EC 2.7.1.45). Catalysed by 2-dehydro-3-deoxygluconokinase: NFI81_17830.
Step 3: 2-Dehydro-3-deoxy-6-phospho-D-gluconate <=> D-Glyceraldehyde 3-phosphate + Pyruvate (R05605, EC 4.1.2.14). Catalysed by 2-dehydro-3-deoxyphosphogluconate aldolase / (4S)-4-hydroxy-2-oxoglutarate aldolase: NFI81_01200, NFI81_17825.
Step 4: D-Glyceraldehyde 3-phosphate <=> 3-Phospho-D-glyceroyl phosphate. Reaction R01061 (gap, NFI81_10385), as in step 6 of module M00001.
Step 5: 3-Phospho-D-glyceroyl phosphate <=> 3-Phospho-D-glycerate. Reaction R01512 (NFI81_24980), as in step 7 of module M00001.

Propanoyl-CoA metabolism, propanoyl-CoA => succinyl-CoA (module M00741, partly present):
Step 1: Propanoyl-CoA => (S)-Methylmalonyl-CoA. ATP + Propanoyl-CoA + HCO3- <=> ADP + Orthophosphate + (S)-Methylmalonyl-CoA (R01859, EC 6.4.1.3). Catalysed by propionyl-CoA carboxylase beta subunit: NFI81_23665.
Step 2: (S)-Methylmalonyl-CoA => (R)-Methylmalonyl-CoA. (R)-Methylmalonyl-CoA <=> (S)-Methylmalonyl-CoA (R02765, EC 5.1.99.1). Catalysed by methylmalonyl-CoA/ethylmalonyl-CoA epimerase: mce (NFI81_22625).
Step 3: (R)-Methylmalonyl-CoA <=> Succinyl-CoA (R00833, EC 5.4.99.2). Catalysed by methylmalonyl-CoA mutase: scpA (NFI81_26225), NFI81_26230.

Serine biosynthesis, glycerate-3P => serine (module M00020, partly present):
Step 1: 3-Phospho-D-glycerate => 3-Phosphonooxypyruvate. 3-Phospho-D-glycerate + NAD+ <=> 3-Phosphonooxypyruvate + NADH + H+ (R01513, EC 1.1.1.95). Catalysed by D-3-phosphoglycerate dehydrogenase / 2-oxoglutarate reductase: NFI81_07190, serA (NFI81_14915).
Step 2: 3-Phosphonooxypyruvate => O-Phospho-L-serine. O-Phospho-L-serine + 2-Oxoglutarate <=> 3-Phosphonooxypyruvate + L-Glutamate (R04173, EC 2.6.1.52). Catalysed by phosphoserine aminotransferase: NFI81_14910.
Step 3: O-Phospho-L-serine => L-Serine. Reaction R00582. No gene is listed for this step.

Further reactions:
- Acetyl-CoA => Malonyl-CoA. ATP + Acetyl-CoA + HCO3- <=> ADP + Orthophosphate + Malonyl-CoA (R00742, EC 6.4.1.2). Catalysed by acetyl-CoA carboxylase, biotin carboxylase subunit: accC (NFI81_17705); acetyl-CoA carboxylase carboxyl transferase subunit alpha: NFI81_11130; acetyl-CoA carboxylase carboxyl transferase subunit beta: accD (NFI81_21045); acetyl-CoA carboxylase biotin carboxyl carrier protein: accB (NFI81_17700).
- (S)-3-Hydroxybutanoyl-CoA <=> Acetoacetyl-CoA. (S)-3-Hydroxybutanoyl-CoA + NAD+ <=> Acetoacetyl-CoA + NADH + H+ (R01975, EC 1.1.1.35). Catalysed by 3-hydroxyacyl-CoA dehydrogenase: NFI81_20450.
- Acetoacetyl-CoA <=> Acetyl-CoA. 2 Acetyl-CoA <=> CoA + Acetoacetyl-CoA (R00238, EC 2.3.1.9). Catalysed by acetyl-CoA C-acetyltransferase: NFI81_09440.
- (2S)-Ethylmalonyl-CoA <=> (2R)-Ethylmalonyl-CoA (R09979, EC 5.1.99.1). Catalysed by methylmalonyl-CoA/ethylmalonyl-CoA epimerase: mce.
- Hydrogen peroxide => Oxygen. 2 Hydrogen peroxide <=> Oxygen + 2 H2O (R00009, EC 1.11.1.6). Catalysed by catalase: NFI81_04445.
- Coenzyme M 7-mercaptoheptanoylthreonine-phosphate heterodisulfide => Coenzyme B + Coenzyme M. Coenzyme M 7-mercaptoheptanoylthreonine-phosphate heterodisulfide + Dihydromethanophenazine <=> Coenzyme B + Coenzyme M + Methanophenazine (R04540, EC 1.8.98.1). Catalysed by heterodisulfide reductase subunit D: NFI81_18395.
- Acetate => Acetyl-CoA. ATP + Acetate + CoA <=> AMP + Diphosphate + Acetyl-CoA (R00235, EC 6.2.1.1). Catalysed by acetyl-CoA synthetase: acs (NFI81_13425).
- 10-Formyltetrahydrofolate => 5,10-Methenyltetrahydrofolate. 5,10-Methenyltetrahydrofolate + H2O <=> 10-Formyltetrahydrofolate + H+ (R01655, EC 3.5.4.9). Catalysed by methylenetetrahydrofolate dehydrogenase (NADP+) / methenyltetrahydrofolate cyclohydrolase: NFI81_07530.
- 5,10-Methenyltetrahydrofolate => 5,10-Methylenetetrahydrofolate. 5,10-Methylenetetrahydrofolate + NADP+ <=> 5,10-Methenyltetrahydrofolate + NADPH (R01220, EC 1.5.1.5). Catalysed by methylenetetrahydrofolate dehydrogenase (NADP+) / methenyltetrahydrofolate cyclohydrolase: NFI81_07530.
- 5,10-Methylenetetrahydrofolate => 5-Methyltetrahydrofolate. 5-Methyltetrahydrofolate + NAD+ <=> 5,10-Methylenetetrahydrofolate + NADH + H+ (R07168, EC 1.5.1.54). Catalysed by methylenetetrahydrofolate reductase (NADH): metF (NFI81_25240).
- Propanoyl-CoA => Propenoyl-CoA. Electron-transferring flavoprotein + Propanoyl-CoA <=> Reduced electron-transferring flavoprotein + Propenoyl-CoA (R04432, EC 1.3.8.1). Catalysed by butyryl-CoA dehydrogenase: NFI81_23535.
- 3-Oxopropanoate => Acetyl-CoA. 3-Oxopropanoate + CoA + NAD+ <=> Acetyl-CoA + CO2 + NADH + H+ (R00705, EC 1.2.1.18, 1.2.1.27). Catalysed by malonate-semialdehyde dehydrogenase (acetylating) / methylmalonate-semialdehyde dehydrogenase: NFI81_10810.
- 3-Oxopropanoate => Acetyl-CoA. 3-Oxopropanoate + CoA + NADP+ <=> Acetyl-CoA + CO2 + NADPH + H+ (R00706, EC 1.2.1.18). Catalysed by malonate-semialdehyde dehydrogenase (acetylating) / methylmalonate-semialdehyde dehydrogenase: NFI81_10810.
- (S)-Malate <=> Pyruvate + CO2. (S)-Malate + NADP+ <=> Pyruvate + CO2 + NADPH + H+ (R00216, EC 1.1.1.40). Catalysed by malate dehydrogenase (oxaloacetate-decarboxylating)(NADP+): NFI81_01785.
- D-Ribose 5-phosphate <=> 5-Phospho-alpha-D-ribose 1-diphosphate. ATP + D-Ribose 5-phosphate <=> AMP + 5-Phospho-alpha-D-ribose 1-diphosphate (R01049, EC 2.7.6.1). Catalysed by ribose-phosphate pyrophosphokinase: NFI81_07180.
- 2-Oxoglutarate <=> L-Glutamate. L-Glutamate + NADP+ + H2O <=> 2-Oxoglutarate + Ammonia + NADPH + H+ (R00248, EC 1.4.1.3). Catalysed by glutamate dehydrogenase (NAD(P)+): NFI81_21585.
- (Z)-But-2-ene-1,2,3-tricarboxylate <=> (2S,3R)-3-Hydroxybutane-1,2,3-tricarboxylate. (2S,3R)-3-Hydroxybutane-1,2,3-tricarboxylate <=> (Z)-But-2-ene-1,2,3-tricarboxylate + H2O (R04425, EC 4.2.1.99). Catalysed by aconitate hydratase 2 / 2-methylisocitrate dehydratase: NFI81_07515.
- Pyruvate => Acetyl-CoA. Pyruvate + CoA + NAD+ <=> Acetyl-CoA + CO2 + NADH + H+ (R00209, EC 1.2.1.104). Catalysed by pyruvate dehydrogenase E1 component subunit alpha: pdhA (NFI81_19195); pyruvate dehydrogenase E1 component subunit beta: NFI81_20925; dihydrolipoyl dehydrogenase: lpdA; pyruvate dehydrogenase E2 component (dihydrolipoyllysine-residue acetyltransferase): NFI81_11105.
- Butanoyl-CoA => Crotonoyl-CoA. Butanoyl-CoA + FAD <=> FADH2 + Crotonoyl-CoA (R01175, EC 1.3.8.1). Catalysed by butyryl-CoA dehydrogenase: NFI81_23535.
- (S)-3-Hydroxybutanoyl-CoA <=> Acetoacetyl-CoA. (S)-3-Hydroxybutanoyl-CoA + NADP+ <=> Acetoacetyl-CoA + NADPH + H+ (R01976, EC 1.1.1.157). Catalysed by 3-hydroxybutyryl-CoA dehydrogenase: NFI81_11020.
- D-Glyceraldehyde 3-phosphate => 3-Phospho-D-glycerate. D-Glyceraldehyde 3-phosphate + NADP+ + H2O <=> 3-Phospho-D-glycerate + NADPH + H+ (R01058, EC 1.2.1.9). Catalysed by glyceraldehyde-3-phosphate dehydrogenase (NADP+): NFI81_09870.
- 2-Oxoglutarate => Succinyl-CoA. 2-Oxoglutarate + CoA + NAD+ <=> Succinyl-CoA + CO2 + NADH + H+ (R08549, EC 1.2.1.105). Catalysed by 2-oxoglutarate dehydrogenase E1 component: NFI81_25980; dihydrolipoyl dehydrogenase: lpdA; 2-oxoglutarate dehydrogenase E2 component (dihydrolipoamide succinyltransferase): NFI81_07025, odhB.
- alpha-D-Glucose 6-phosphate <=> beta-D-Fructose 6-phosphate (R02740, EC 5.3.1.9). Catalysed by glucose-6-phosphate isomerase: pgi.
- L-Serine => Ammonia + Pyruvate. L-Serine <=> Pyruvate + Ammonia (R00220, EC 4.3.1.17, 4.3.1.19). Catalysed by L-serine dehydratase: NFI81_26010; threonine dehydratase: ilvA (NFI81_20210).
- D-Gluconic acid => 6-Phospho-D-gluconate. ATP + D-Gluconic acid <=> ADP + 6-Phospho-D-gluconate (R01737, EC 2.7.1.12). Catalysed by gluconokinase: NFI81_14335.
- Formaldehyde => Formate. Formaldehyde + NAD+ + H2O <=> Formate + NADH + H+ (R00604, EC 1.2.1.46). Catalysed by glutathione-independent formaldehyde dehydrogenase: NFI81_11235, fdhA (NFI81_25180).
- Links beta-D-Glucose and D-Glucono-1,5-lactone. beta-D-Glucose + NAD+ <=> D-Glucono-1,5-lactone + NADH + H+ (R01520, EC 1.1.1.47). Catalysed by glucose 1-dehydrogenase: NFI81_07610.
- D-Glucono-1,5-lactone => D-Gluconic acid. D-Glucono-1,5-lactone + H2O <=> D-Gluconic acid (R01519, EC 3.1.1.17). Catalysed by gluconolactonase: NFI81_09420, NFI81_14620.
- Links beta-D-Glucose and D-Glucono-1,5-lactone. beta-D-Glucose + NADP+ <=> D-Glucono-1,5-lactone + NADPH + H+ (R01521, EC 1.1.1.47). Catalysed by glucose 1-dehydrogenase: NFI81_07610.

Modules complete in this genome:
- Cysteine biosynthesis, serine => cysteine (M00021)
- Citrate cycle, first carbon oxidation, oxaloacetate => 2-oxoglutarate (M00010)
- Citrate cycle, second carbon oxidation, 2-oxoglutarate => oxaloacetate (M00011)
- Glycolysis, core module involving three-carbon compounds (M00002)
- Pentose phosphate pathway (Pentose phosphate cycle) (M00004)
- PRPP biosynthesis, ribose-5P => PRPP (M00005)
- Pentose phosphate pathway, oxidative phase, glucose-6P => ribulose-5P (M00006)
- Glycolysis (Embden-Meyerhof pathway), glucose => pyruvate (M00001)
- Pentose phosphate pathway, non-oxidative phase, fructose-6P => ribose-5P (M00007)
- Citrate cycle (TCA cycle, Krebs cycle) (M00009)
- Glycine cleavage system (M00621)
- Phosphate acetyltransferase-acetate kinase pathway, acetyl-CoA => acetate (M00579)
- CAM (Crassulacean acid metabolism), dark (M00168)
- Pyruvate oxidation, pyruvate => acetyl-CoA (M00307)
